Pathway: Phenylalanine metabolism - Brucella suis VBI22
KEGG pathway bsv00360
Organism: Brucella suis VBI22 (Prokaryotes > Bacteria > Alphaproteobacteria > Brucella)
Genes are placed on KEGG's reference pathway by orthology. The organism may not use every step.
Class: Metabolism > Amino acid metabolism

[Reactions]
trans-Cinnamate => cis-3-(3-Carboxyethenyl)-3,5-cyclohexadiene-1,2-diol. trans-Cinnamate + Oxygen + NADH + H+ <=> cis-3-(3-Carboxyethenyl)-3,5-cyclohexadiene-1,2-diol + NAD+ (R06783, EC 1.14.12.19). Catalysed by 3-phenylpropionate/trans-cinnamate dioxygenase ferredoxin reductase component: BSVBI22_B0721.
5-Carboxy-2-pentenoyl-CoA => (3S)-3-Hydroxyadipyl-CoA. 5-Carboxy-2-pentenoyl-CoA + H2O <=> (3S)-3-Hydroxyadipyl-CoA (R06942, EC 4.2.1.17). Catalysed by enoyl-CoA hydratase: BSVBI22_A2180, BSVBI22_B0218, BSVBI22_B1078.
(3S)-3-Hydroxyadipyl-CoA => 3-Oxoadipyl-CoA. (3S)-3-Hydroxyadipyl-CoA + NAD+ <=> 3-Oxoadipyl-CoA + NADH + H+ (R06941, EC 1.1.1.157). Catalysed by 3-hydroxybutyryl-CoA dehydrogenase: hbd (BSVBI22_A1965), BSVBI22_B0219, BSVBI22_B1077.
Phenylpropanoate => cis-3-(Carboxy-ethyl)-3,5-cyclo-hexadiene-1,2-diol. Phenylpropanoate + Oxygen + NADH + H+ <=> cis-3-(Carboxy-ethyl)-3,5-cyclo-hexadiene-1,2-diol + NAD+ (R06782, EC 1.14.12.19). Catalysed by 3-phenylpropionate/trans-cinnamate dioxygenase ferredoxin reductase component: BSVBI22_B0721.
Phenylpyruvate <=> L-Phenylalanine. L-Phenylalanine + 2-Oxoglutarate <=> Phenylpyruvate + L-Glutamate (R00694, EC 2.6.1.1, 2.6.1.9). Catalysed by aspartate aminotransferase: aspC (BSVBI22_A1489); histidinol-phosphate aminotransferase: BSVBI22_A0631, hisC (BSVBI22_A1983).
D-Phenylalanine => Phenylpyruvate. D-Phenylalanine + H2O + Quinone <=> Phenylpyruvate + Ammonia + Hydroquinone (R01374, EC 1.4.5.1). Catalysed by D-amino-acid dehydrogenase: dadA (BSVBI22_B0915).
D-Phenylalanine <=> Phenylpyruvate. D-Phenylalanine + 2-Oxoglutarate <=> Phenylpyruvate + D-Glutamate (R01582, EC 2.6.1.21). Catalysed by D-alanine transaminase: BSVBI22_B0925.
2-Phenylacetamide => Phenylacetic acid. 2-Phenylacetamide + H2O <=> Phenylacetic acid + Ammonia (R02540, EC 3.5.1.4). Catalysed by amidase: BSVBI22_B0098, BSVBI22_B1094.
